# Propanoate metabolism - Helicobacter pylori SouthAfrica20
KEGG pathway hpys00640
Organism: Helicobacter pylori SouthAfrica20 (Prokaryotes > Bacteria > Campylobacterota > Helicobacter)
The steps and any description are KEGG's general ones. This genome's genes are matched to them by orthology.
Class: Metabolism > Carbohydrate metabolism

Reactions:
* (Z)-But-2-ene-1,2,3-tricarboxylate <=> (2S,3R)-3-Hydroxybutane-1,2,3-tricarboxylate. (2S,3R)-3-Hydroxybutane-1,2,3-tricarboxylate <=> (Z)-But-2-ene-1,2,3-tricarboxylate + H2O (R04425, EC 4.2.1.99). Catalysed by aconitate hydratase 2 / 2-methylisocitrate dehydratase: acnB (HPSA20_0825).
* Propanoyl-CoA => 2-Oxobutanoate. 2 Oxidized ferredoxin + 2-Oxobutanoate + CoA <=> 2 Reduced ferredoxin + Propanoyl-CoA + CO2 + 2 H+ (R01199, EC 1.2.7.1). Catalysed by pyruvate ferredoxin oxidoreductase alpha subunit: HPSA20_1185; pyruvate ferredoxin oxidoreductase beta subunit: HPSA20_1186; pyruvate ferredoxin oxidoreductase delta subunit: HPSA20_1184.
* Propanoyl phosphate <=> Propanoyl-CoA. Propanoyl-CoA + Orthophosphate <=> Propanoyl phosphate + CoA (R00921, EC 2.3.1.8). Catalysed by phosphate acetyltransferase: pta (HPSA20_0957).
* Propanoate <=> Propanoyl phosphate. ATP + Propanoate <=> ADP + Propanoyl phosphate (R01353, EC 2.7.2.1). Catalysed by acetate kinase: ackA (HPSA20_0956).
* Acetyl-CoA => Malonyl-CoA. ATP + Acetyl-CoA + HCO3- <=> ADP + Orthophosphate + Malonyl-CoA (R00742, EC 6.4.1.2). Catalysed by acetyl-CoA carboxylase, biotin carboxylase subunit: accC (HPSA20_1152); acetyl-CoA carboxylase carboxyl transferase subunit alpha: accA (HPSA20_0569); acetyl-CoA carboxylase carboxyl transferase subunit beta: accD (HPSA20_1008); acetyl-CoA carboxylase biotin carboxyl carrier protein: accB (HPSA20_1151).
